Exchange and demand reactions in Aspergillus
Subsystem of panAsp_v3 (panAsp-GEM), a genome-scale metabolic model of Aspergillus. It holds 4 reactions.

Boundary reactions, extracellular, leaves the system: CO2; NH3; Mandelonitrile; Manninotriose.